One subsystem of EMBL GEMs Butyricicoccus pullicaecorum 1 2, a genome-scale metabolic model of Butyricicoccus pullicaecorum 1 2: 22 reactions and 21 genes.
The model file names no subsystems; reactions are grouped by the subsystem or pathway that their identifiers have in BiGG, VMH, KEGG or MetaCyc, so a group may be only a fragment of its pathway.

1. Acetylornithine deacetylase, EC 3.5.1.16
   N2-Acetyl-L-ornithine + H2O → Acetate + Ornithine  (cytosol)

2. Ornithine carbamoyltransferase, EC 2.1.3.3
   Carbamoyl phosphate + Ornithine ⇌ L-Citrulline + H+ + Phosphate  (cytosol)
   Genes: ygeW [WP_016147120_1] or WP_016148554.1

3. Argininosuccinate synthase, EC 6.3.4.5
   L-Aspartate + ATP + L-Citrulline → AMP + N(omega)-(L-Arginino)succinate + H+ + Diphosphate  (cytosol)
   Genes: WP_016146841.1 or B5F17_RS09765 [WP_016148548_1]

4. Argininosuccinate lyase, EC 4.3.2.1
   N(omega)-(L-Arginino)succinate ⇌ L-Arginine + Fumarate  (cytosol)
   Genes: WP_016148549.1

5. Arginine decarboxylase, EC 4.1.1.19
   L-Arginine + H+ → Agmatine + CO2  (cytosol)
   Genes: WP_016146924.1

6. Agmatinase, EC 3.5.3.11
   Agmatine + H2O → Putrescine + Urea  (cytosol)
   Genes: WP_016146926.1

7. Spermidine synthase, EC 2.5.1.16
   S-Adenosylmethioninamine + Putrescine → 5-Methylthioadenosine + H+ + Spermidine  (cytosol)
   Genes: WP_016146925.1

8. Methylthioadenosine nucleosidase, EC 3.2.2.9
   5-Methylthioadenosine + H2O → 5-Methylthio-D-ribose + Adenine  (cytosol)
   Genes: WP_040332933.1 or WP_078689130.1 or WP_078689179.1

9. Ornithine Decarboxylase, EC 4.1.1.17
   H+ + Ornithine → CO2 + Putrescine  (cytosol)
   Genes: WP_016146924.1

10. Ornithine transaminase, EC 2.6.1.13
   2-Oxoglutarate + Ornithine → L-Glutamate + L-Glutamate 5-semialdehyde  (cytosol)
   Genes: WP_016148553.1

11. L-glutamate 5-semialdehyde dehydratase (spontaneous)
   L-Glutamate 5-semialdehyde → 1-Pyrroline-5-carboxylate + H+ + H2O  (cytosol)
   Genes: none (spontaneous)

12. Pyrroline-5-carboxylate reductase, EC 1.5.1.2
   1-Pyrroline-5-carboxylate + 2 H+ + NADPH → NADP+ + L-Proline  (cytosol)
   Genes: WP_016148540.1

13. N-acetylglutamate synthase, EC 2.3.1.1
   Acetyl-CoA + L-Glutamate → N-Acetyl-L-glutamate + CoA + H+  (cytosol)
   Genes: WP_016148551.1

14. Acetylglutamate kinase, EC 2.7.2.8
   N-Acetyl-L-glutamate + ATP → N-Acetyl-L-glutamyl 5-phosphate + ADP  (cytosol)
   Genes: argB [WP_016148552_1]

15. N-acetyl-g-glutamyl-phosphate reductase, EC 1.2.1.38
   N-Acetyl-L-glutamate 5-semialdehyde + NADP+ + Phosphate ⇌ N-Acetyl-L-glutamyl 5-phosphate + H+ + NADPH  (cytosol)
   Genes: WP_040332881.1

16. Acetylornithine transaminase, EC 2.6.1.11
   N2-Acetyl-L-ornithine + 2-Oxoglutarate ⇌ N-Acetyl-L-glutamate 5-semialdehyde + L-Glutamate  (cytosol)
   Genes: WP_016148553.1

17. Glutamate 5-kinase, EC 2.7.2.11
   ATP + L-Glutamate → ADP + L-Glutamate 5-phosphate  (cytosol)
   Genes: WP_016147651.1

18. Glutamate-5-semialdehyde dehydrogenase, EC 1.2.1.41
   L-Glutamate 5-phosphate + H+ + NADPH → L-Glutamate 5-semialdehyde + NADP+ + Phosphate  (cytosol)
   Genes: WP_016147652.1

19. Glutamate 5 semialdehyde dehydrogenase, EC 1.2.1.41
   L-Glutamate 5-phosphate + H+ + NADH → L-Glutamate 5-semialdehyde + NAD+ + Phosphate  (cytosol)
   Genes: WP_016147652.1

20. Adenosylmethionine decarboxylase, EC 4.1.1.50
   S-Adenosyl-L-methionine + H+ → S-Adenosylmethioninamine + CO2  (cytosol)
   Genes: speD [WP_016146923_1]

21. Carbamoyl-phosphate synthase (glutamine-hydrolysing), EC 6.3.5.5
   2 ATP + L-Glutamine + H2O + Bicarbonate → 2 ADP + Carbamoyl phosphate + L-Glutamate + 2 H+ + Phosphate  (cytosol)
   Genes: WP_016148180.1 and WP_016148181.1

22. Gamma-hydroxybutyrate dehydrogenase (NADH), EC 1.1.1.61
   H+ + NADH + Succinic semialdehyde ⇌ Gamma-hydroxybutyrate + NAD+  (cytosol)

Subsystem: Arginine and proline metabolism